Cardiolipin Biosynthesis CL(i-13:0/18:2(9Z,11Z)/i-17:0/i-17:0) (SMP0055147, PW056055)

Organism: Homo sapiens
Category: Metabolite Pathway / Disease

Summary
Cardiolipin (CL) is an important component of the inner mitochondrial membrane where it constitutes about 20% of the total lipid composition. It is essential for the optimal function of numerous enzymes that are involved in mitochondrial energy metabolism. (Wikipedia) Cardiolipin biosynthesis occurs mainly in the mitochondria, but there also exists an alternative synthesis route for CDP-diacylglycerol that takes place in the endoplasmic reticulum. This second route may supplement this pathway. All membrane-localized enzymes are coloured dark green in the image. First, dihydroxyacetone phosphate (or glycerone phosphate) from glycolysis is used by the cytosolic enzyme glycerol-3-phosphate dehydrogenase [NAD(+)] to synthesize sn-glycerol 3-phosphate. Second, the mitochondrial outer membrane enzyme glycerol-3-phosphate acyltransferase esterifies an acyl-group to the sn-1 position of sn-glycerol 3-phosphate to form 1-acyl-sn-glycerol 3-phosphate (lysophosphatidic acid or LPA). Third, the enzyme 1-acyl-sn-glycerol-3-phosphate acyltransferase converts LPA into phosphatidic acid (PA or 1,2-diacyl-sn-glycerol 3-phosphate) by esterifying an acyl-group to the sn-2 position of the glycerol backbone. PA is then transferred to the inner mitochondrial membrane to continue cardiolipin synthesis. Fourth, magnesium-dependent phosphatidate cytidylyltransferase catalyzes the conversion of PA into CDP-diacylglycerol. Fifth, CDP-diacylglycerol--glycerol-3-phosphate 3-phosphatidyltransferase synthesizes phosphatidylglycerophosphate (PGP). Sixth, phosphatidylglycerophosphatase and protein-tyrosine phosphatase dephosphorylates PGP to form phosphatidylglycerol (PG). Last, cardiolipin synthase catalyzes the synthesis of cardiolipin by transferring a phosphatidyl group from a second CDP-diacylglycerol to PG. It requires a divalent metal cation cofactor. Newly synthesized cardiolipins undergo remodeling, a process carried out by the enzyme tafazzin. A mutated tafazzin gene disrupts this post-synthetic remodeling and causes Barth syndrome (BTHS), an X-linked human disease (PMID: 16973164). BTHS patients seem to lack acyl specificity and consequently, many potential cardiolipin species can exist (PMID: 16226238).

Steps
1. NADH + Dihydroxyacetone phosphate + Hydrogen Ion => NAD + Glycerol 3-phosphate; catalyst: Glycerol-3-phosphate dehydrogenase [NAD(+)], cytoplasmic (GPD1)
2. Isotridecanoyl-CoA + Glycerol 3-phosphate => Coenzyme A + LPA(i-13:0/0:0); catalyst: Glycerol-3-phosphate acyltransferase 1, mitochondrial (GPAM)
3. LPA(i-13:0/0:0) + (9Z,11Z)-Octadecadienoyl-CoA => PA(i-13:0/18:2(9Z,11Z)) + Coenzyme A; catalyst: 1-acyl-sn-glycerol-3-phosphate acyltransferase epsilon (AGPAT5)
4. PA(i-13:0/18:2(9Z,11Z)) + Cytidine triphosphate => CDP-DG(i-13:0/18:2(9Z,11Z)) + Pyrophosphate; catalyst: Phosphatidate cytidylyltransferase 2 (CDS2); EC 2.7.7.41
5. CDP-DG(i-13:0/18:2(9Z,11Z)) + Glycerol 3-phosphate => Cytidine monophosphate + PGP(i-13:0/18:2(9Z,11Z)); catalyst: CDP-diacylglycerol--glycerol-3-phosphate 3-phosphatidyltransferase, mitochondrial (PGS1); EC 2.7.8.5
6. Water + PGP(i-13:0/18:2(9Z,11Z)) => PG(i-13:0/18:2(9Z,11Z)) + Phosphate; catalyst: Phosphatidylglycerophosphatase and protein-tyrosine phosphatase 1 (PTPMT1)
7. CDP-DG(i-17:0/i-17:0) + PG(i-13:0/18:2(9Z,11Z)) => Cytidine monophosphate + CL(i-13:0/18:2(9Z,11Z)/i-17:0/i-17:0); catalyst: Cardiolipin synthase (CRLS1)

Linked pathways
Glycolysis via Dihydroxyacetone phosphate

Proteins
Phosphatidate cytidylyltransferase 2 (CDS2, O95674); Cardiolipin synthase (CRLS1, Q9UJA2); CDP-diacylglycerol--glycerol-3-phosphate 3-phosphatidyltransferase, mitochondrial (PGS1, Q32NB8); Glycerol-3-phosphate acyltransferase 1, mitochondrial (GPAM, Q9HCL2); Glycerol-3-phosphate dehydrogenase [NAD(+)], cytoplasmic (GPD1, P21695); Phosphatidylglycerophosphatase and protein-tyrosine phosphatase 1 (PTPMT1, Q8WUK0); 1-acyl-sn-glycerol-3-phosphate acyltransferase epsilon (AGPAT5, Q9NUQ2)

Metabolites
(9Z,11Z)-Octadecadienoyl-CoA; CDP-DG(i-13:0/18:2(9Z,11Z)); CDP-DG(i-17:0/i-17:0); CL(i-13:0/18:2(9Z,11Z)/i-17:0/i-17:0); Coenzyme A; Cytidine monophosphate; Cytidine triphosphate; Dihydroxyacetone phosphate; Glycerol 3-phosphate; Hydrogen Ion; Isotridecanoyl-CoA; LPA(i-13:0/0:0); NAD; NADH; PA(i-13:0/18:2(9Z,11Z)); PG(i-13:0/18:2(9Z,11Z)); PGP(i-13:0/18:2(9Z,11Z)); Phosphate; Pyrophosphate; Water

References
PMID 16678169, PMID 21173190, PMID 22409430, PMID 18238778, PMID 16460752, PMID 24549054, PMID 7772607, PMID 14702039, PMID 17974005